One subsystem of Lactobacillus helveticus strain UC1156 (Tjmoutinho/Lactobacillus), a genome-scale metabolic model of Lactobacillus helveticus: 7 reactions and 3 genes.
The model file names no subsystems; reactions are grouped by the subsystem or pathway that their identifiers have in BiGG, VMH, KEGG or MetaCyc, so a group may be only a fragment of its pathway.

- H2O + NAD + 3-Methylsalicylaldehyde ⇌ NADH + 2 H+ + 3-Methylsalicylate in the cytosol. rxn04723 (EC 1.2.1.-), encoded by 1587__SBML_DOTVSBML_DOT__peg_._1830.
- NAD + (2-Naphthyl)methanol ⇌ NADH + H+ + 2-Naphthaldehyde in the cytosol. (2-naphthyl)methanol:NAD+ oxidoreductase (EC 1.1.1.1), encoded by 1587__SBML_DOTVSBML_DOT__peg_._2161 or 1587__SBML_DOTVSBML_DOT__peg_._2162.
- H2O + NAD + 2-Naphthaldehyde ⇌ NADH + 2 H+ + 2-Naphthoic acid in the cytosol. rxn04737 (EC 1.2.1.-), encoded by 1587__SBML_DOTVSBML_DOT__peg_._1830.
- H2O + NAD + Salicylaldehyde ⇌ NADH + 2 H+ + SALC in the cytosol. salicylaldehyde:NAD+ oxidoreductase (EC 1.2.1.-, 1.2.1.65), encoded by 1587__SBML_DOTVSBML_DOT__peg_._1830.
- NAD + 1-Naphthalenemethanol ⇌ NADH + H+ + 1-Naphthaldehyde in the cytosol. 1-hydroxymethylnaphthalene:NAD+ oxidoreductase (EC 1.1.1.1), encoded by 1587__SBML_DOTVSBML_DOT__peg_._2161 or 1587__SBML_DOTVSBML_DOT__peg_._2162.
- H2O + NAD + 1-Naphthaldehyde ⇌ NADH + 2 H+ + 1-Naphthoic acid in the cytosol. rxn04727 (EC 1.2.1.-), encoded by 1587__SBML_DOTVSBML_DOT__peg_._1830.
- H2O + NAD + 4-Hydroxymethylsalicylaldehyde ⇌ NADH + 2 H+ + 4-Hydroxymethylsalicylate in the cytosol. rxn04744 (EC 1.2.1.-), encoded by 1587__SBML_DOTVSBML_DOT__peg_._1830.

Genes: 1587__SBML_DOTVSBML_DOT__peg_._1830, 1587__SBML_DOTVSBML_DOT__peg_._2161, 1587__SBML_DOTVSBML_DOT__peg_._2162

Subsystem: Naphthalene degradation